# Metabolic pathways - Hyphomonadaceae bacterium UKL13-1 (part 6 of 7)
KEGG pathway hbc01100
Organism: Hyphomonadaceae bacterium UKL13-1 (Prokaryotes > Bacteria > Alphaproteobacteria > unclassified Hyphomonadaceae)
The steps and any description are KEGG's general ones. This genome's genes are matched to them by orthology.

## Further reactions
Prunasin <=> Amygdalin. Prunasin + D-Glucose <=> Amygdalin + H2O (R02985, EC 3.2.1.21). Catalysed by beta-glucosidase: AEM38_03485, AEM38_11885, AEM38_15775; beta-glucosidase: AEM38_01340.
Isoquercitrin <=> Rutin. Rutin + H2O <=> Isoquercitrin + beta-L-Rhamnose (R13063, EC 3.2.1.40). Catalysed by alpha-L-rhamnosidase: AEM38_02890.
Quercetin <=> Isoquercitrin. Isoquercitrin + H2O <=> Quercetin + beta-D-Glucose (R13065, EC 3.2.1.21). Catalysed by beta-glucosidase: AEM38_03485, AEM38_11885, AEM38_15775; beta-glucosidase: AEM38_01340.
Ferulate <=> Feruloyl-CoA. Ferulate + CoA + ATP <=> Feruloyl-CoA + Products of ATP breakdown (R05744, EC 6.2.1.34). Catalysed by trans-feruloyl-CoA synthase: AEM38_06180.
4-Coumaryl alcohol <=> p-Hydroxyphenyl lignin (R04007, EC 1.11.1.21). Catalysed by catalase-peroxidase: AEM38_12035.
Coniferyl alcohol <=> Guaiacyl lignin (R02596, EC 1.11.1.21). Catalysed by catalase-peroxidase: AEM38_12035.
Sinapyl alcohol <=> Syringyl lignin (R03919, EC 1.11.1.21). Catalysed by catalase-peroxidase: AEM38_12035.
Itaconate <=> Itaconyl-CoA. ATP + Itaconate + CoA <=> ADP + Orthophosphate + Itaconyl-CoA (R02404, EC 6.2.1.5). Catalysed by succinyl-CoA synthetase alpha subunit: AEM38_12835; succinyl-CoA synthetase beta subunit: sucC.
GTP <=> GMP. GTP + H2O <=> GMP + Diphosphate (R00426, EC 3.6.1.9). Catalysed by nucleoside triphosphate diphosphatase: AEM38_07080.
GTP <=> Guanosine 3'-diphosphate 5'-triphosphate. ATP + GTP <=> AMP + Guanosine 3'-diphosphate 5'-triphosphate (R00429, EC 2.7.6.5). Catalysed by GTP diphosphokinase / guanosine-3',5'-bis(diphosphate) 3'-diphosphatase: AEM38_07545.
Guanosine 3'-diphosphate 5'-triphosphate <=> Guanosine 3',5'-bis(diphosphate). Guanosine 3'-diphosphate 5'-triphosphate + H2O <=> Guanosine 3',5'-bis(diphosphate) + Orthophosphate (R03409, EC 3.6.1.11, 3.6.1.40). Catalysed by exopolyphosphatase / guanosine-5'-triphosphate,3'-diphosphate pyrophosphatase: AEM38_06690, AEM38_06805.
Guanosine 3',5'-bis(diphosphate) <=> GDP. Guanosine 3',5'-bis(diphosphate) + H2O <=> GDP + Diphosphate (R00336, EC 3.1.7.2). Catalysed by GTP diphosphokinase / guanosine-3',5'-bis(diphosphate) 3'-diphosphatase: AEM38_07545.
Guanine <=> GMP. GMP + Diphosphate <=> Guanine + 5-Phospho-alpha-D-ribose 1-diphosphate (R01229, EC 2.4.2.8). Catalysed by hypoxanthine phosphoribosyltransferase: AEM38_12455.
Xanthine <=> Xanthosine 5'-phosphate. Xanthosine 5'-phosphate + Diphosphate <=> Xanthine + 5-Phospho-alpha-D-ribose 1-diphosphate (R02142, EC 2.4.2.8). Catalysed by hypoxanthine phosphoribosyltransferase: AEM38_12455.
Xanthosine 5'-phosphate <=> Xanthosine. Xanthosine 5'-phosphate + H2O <=> Xanthosine + Orthophosphate (R02719, EC 3.1.3.5). Catalysed by 5'/3'-nucleotidase: AEM38_02210.
dGTP <=> dGMP. dGTP + H2O <=> dGMP + Diphosphate (R01855, EC 3.6.1.-). Catalysed by XTP/dITP diphosphohydrolase: AEM38_13295.
dGTP <=> Deoxyguanosine. dGTP + H2O <=> Deoxyguanosine + Triphosphate (R01856, EC 3.1.5.1). Catalysed by dGTPase: AEM38_09695.
Deoxyguanosine <=> dGMP. dGMP + H2O <=> Deoxyguanosine + Orthophosphate (R01968, EC 3.1.3.5, 3.1.3.89). Catalysed by 5'/3'-nucleotidase: AEM38_02210; 5'-nucleotidase: AEM38_09055.
Dihydrofolate <=> Folate. Dihydrofolate + NAD+ <=> Folate + NADH + H+ (R02235, EC 1.5.1.3). Catalysed by dihydrofolate reductase: AEM38_03420.
Folate <=> Tetrahydrofolate. Tetrahydrofolate + 2 NAD+ <=> Folate + 2 NADH + 2 H+ (R00937, EC 1.5.1.3). Catalysed by dihydrofolate reductase: AEM38_03420.
Tetrahydrofolate <=> 10-Formyltetrahydrofolate. 10-Formyltetrahydrofolate + H2O <=> Formate + Tetrahydrofolate (R00944, EC 3.5.1.10). Catalysed by formyltetrahydrofolate deformylase: AEM38_13165.
Folinic acid <=> 5,10-Methenyltetrahydrofolate. ATP + Folinic acid + H+ <=> ADP + Orthophosphate + 5,10-Methenyltetrahydrofolate (R02301, EC 6.3.3.2). Catalysed by 5-formyltetrahydrofolate cyclo-ligase: AEM38_04930.
Tetrahydrofolate <=> 10-Formyltetrahydrofolate. L-Methionyl-tRNA + 10-Formyltetrahydrofolate <=> Tetrahydrofolate + N-Formylmethionyl-tRNA (R03940, EC 2.1.2.9). Catalysed by methionyl-tRNA formyltransferase: AEM38_10685.
Tetrahydrofolate <=> 5,10-Methenyltetrahydrofolate. 5'-Phosphoribosylglycinamide + 5,10-Methenyltetrahydrofolate + H2O <=> 5'-Phosphoribosyl-N-formylglycinamide + Tetrahydrofolate (R04326, EC 2.1.2.2). Catalysed by phosphoribosylglycinamide formyltransferase 1: AEM38_06780.
Folate <=> Tetrahydrofolate. Tetrahydrofolate + 2 NADP+ <=> Folate + 2 NADPH + 2 H+ (R00940, EC 1.5.1.3). Catalysed by dihydrofolate reductase: AEM38_03420.
Dihydrofolate <=> Folate. Dihydrofolate + NADP+ <=> Folate + NADPH + H+ (R02236, EC 1.5.1.3). Catalysed by dihydrofolate reductase: AEM38_03420.
Thiosulfate <=> Sulfite. Thiosulfate + Cyanide ion <=> Sulfite + Thiocyanate (R01931, EC 2.8.1.1). Catalysed by thiosulfate/3-mercaptopyruvate sulfurtransferase: sseA.
AMP <=> Adenine. AMP + H2O <=> Adenine + D-Ribose 5-phosphate (R00182, EC 3.2.2.4). Catalysed by AMP nucleosidase: AEM38_14770.
Adenosine <=> Adenine. Adenosine + Orthophosphate <=> Adenine + alpha-D-Ribose 1-phosphate (R01561, EC 2.4.2.1). Catalysed by purine-nucleoside/S-methyl-5'-thioadenosine phosphorylase / adenosine deaminase: AEM38_09525.
ATP <=> AMP. ATP + H2O <=> AMP + Diphosphate (R00087, EC 3.6.1.9). Catalysed by nucleoside triphosphate diphosphatase: AEM38_07080.
dADP <=> dAMP. ATP + dAMP <=> ADP + dADP (R01547, EC 2.7.4.3). Catalysed by adenylate kinase: AEM38_05160.
dAMP <=> Deoxyadenosine. dAMP + H2O <=> Deoxyadenosine + Orthophosphate (R02088, EC 3.1.3.5, 3.1.3.89). Catalysed by 5'/3'-nucleotidase: AEM38_02210; 5'-nucleotidase: AEM38_09055.
L-Methionine <=> L-Methionine S-oxide. L-Methionine + Thioredoxin disulfide + H2O <=> L-Methionine S-oxide + Thioredoxin (R02025, EC 1.8.4.14). Catalysed by L-methionine (R)-S-oxide reductase: AEM38_08500.
Cob(I)yrinate a,c diamide <=> Adenosyl cobyrinate a,c diamide. Cob(I)yrinate a,c diamide + ATP <=> Adenosyl cobyrinate a,c diamide + Triphosphate (R05220, EC 2.5.1.17). Catalysed by cob(I)alamin adenosyltransferase: AEM38_12440.
Phytyl diphosphate <=> Geranylgeranyl diphosphate. Geranylgeranyl diphosphate + 3 H+ + 3 NADPH <=> Phytyl diphosphate + 3 NADP+ (R02063, EC 1.3.1.83). Catalysed by geranylgeranyl diphosphate/geranylgeranyl-bacteriochlorophyllide a reductase: AEM38_14345.
Hypoxanthine <=> Adenine. Adenine + H2O <=> Hypoxanthine + Ammonia (R01244, EC 3.5.4.2). Catalysed by adenine deaminase: AEM38_10645.
IMP <=> Hypoxanthine. IMP + Diphosphate <=> Hypoxanthine + 5-Phospho-alpha-D-ribose 1-diphosphate (R01132, EC 2.4.2.8). Catalysed by hypoxanthine phosphoribosyltransferase: AEM38_12455.
all-trans-Neurosporene <=> Chloroxanthin. all-trans-Neurosporene + H2O <=> Chloroxanthin (R07532, EC 4.2.1.131). Catalysed by carotenoid 1,2-hydratase: AEM38_14605.
Chloroxanthin <=> 3,4-Dihydrospheroidene. Chloroxanthin + S-Adenosyl-L-methionine <=> 3,4-Dihydrospheroidene + S-Adenosyl-L-homocysteine (R07533, EC 2.1.1.210). Catalysed by demethylspheroidene O-methyltransferase: AEM38_14595.
Chloroxanthin <=> Demethylspheroidene (R07534, EC 1.3.99.27). Catalysed by 1-hydroxycarotenoid 3,4-desaturase: AEM38_14635.
Demethylspheroidene <=> Spheroidene. Demethylspheroidene + S-Adenosyl-L-methionine <=> Spheroidene + S-Adenosyl-L-homocysteine (R07535, EC 2.1.1.210). Catalysed by demethylspheroidene O-methyltransferase: AEM38_14595.
Spheroidene <=> Hydroxyspheroidene. Spheroidene + H2O <=> Hydroxyspheroidene (R07536, EC 4.2.1.131). Catalysed by carotenoid 1,2-hydratase: AEM38_14605.
Spheroidenone <=> Hydroxyspheroidenone. Spheroidenone + H2O <=> Hydroxyspheroidenone (R07539, EC 4.2.1.131). Catalysed by carotenoid 1,2-hydratase: AEM38_14605.
Dimethylallyl diphosphate <=> tRNA containing 6-isopentenyladenosine. Dimethylallyl diphosphate + tRNA adenine <=> Diphosphate + tRNA containing 6-isopentenyladenosine (R01122, EC 2.5.1.75). Catalysed by tRNA dimethylallyltransferase: AEM38_01905.
3-Methyl-2-oxobutanoic acid <=> L-Valine. L-Valine + H2O + NAD+ <=> 3-Methyl-2-oxobutanoic acid + Ammonia + NADH + H+ (R01434, EC 1.4.1.9). Catalysed by leucine dehydrogenase: AEM38_00175.
(S)-3-Methyl-2-oxopentanoic acid <=> L-Isoleucine. L-Isoleucine + NAD+ + H2O <=> (S)-3-Methyl-2-oxopentanoic acid + Ammonia + NADH + H+ (R02196, EC 1.4.1.9). Catalysed by leucine dehydrogenase: AEM38_00175.
D-Fructose <=> D-Fructose 6-phosphate. ATP + D-Fructose <=> ADP + D-Fructose 6-phosphate (R00760, EC 2.7.1.4). Catalysed by fructokinase: AEM38_01225.
D-Fructose 1-phosphate <=> Glycerone phosphate. D-Fructose 1-phosphate <=> Glycerone phosphate + D-Glyceraldehyde (R02568, EC 4.1.2.13). Catalysed by fructose-bisphosphate aldolase, class I: AEM38_13005.
D-Mannose <=> D-Mannose 6-phosphate. Protein N(pi)-phospho-L-histidine + D-Mannose <=> Protein histidine + D-Mannose 6-phosphate (R02630, EC 2.7.1.191). Catalysed by mannose PTS system EIIA component: AEM38_00305.
alpha-D-Glucose <=> Dextrin. Dextrin + H2O <=> D-Glucose + Dextrin (R01791, EC 3.2.1.10). Catalysed by oligo-1,6-glucosidase: AEM38_15080.
CTP <=> CMP. CTP + H2O <=> CMP + Diphosphate (R00515, EC 3.6.1.9, 3.6.1.-). Catalysed by nucleoside triphosphate diphosphatase: AEM38_07080; nucleoside triphosphate pyrophosphatase: AEM38_03435, AEM38_15120.
CMP <=> Cytidine. CMP + H2O <=> Cytidine + Orthophosphate (R00511, EC 3.1.3.5). Catalysed by 5'/3'-nucleotidase: AEM38_02210.
CDP <=> CMP. ATP + CMP <=> ADP + CDP (R00512, EC 2.7.4.25). Catalysed by CMP/dCMP kinase: AEM38_00100.
dCTP <=> dUTP. dCTP + H2O <=> dUTP + Ammonia (R02325, EC 3.5.4.13). Catalysed by dCTP deaminase: AEM38_01710.
dUDP <=> dUMP. ATP + dUMP <=> ADP + dUDP (R02098, EC 2.7.4.9). Catalysed by dTMP kinase: AEM38_07130.
L-Lysine <=> (3S)-3,6-Diaminohexanoate (R00461, EC 5.4.3.2). Catalysed by lysine 2,3-aminomutase: AEM38_13720.
D-Lysine <=> 6-Amino-2-oxohexanoate. D-Lysine + 2-Oxo acid <=> 6-Amino-2-oxohexanoate + D-Amino acid (R02851, EC 2.6.1.21). Catalysed by D-alanine transaminase: AEM38_07065.
L-Serine <=> Dehydroalanine. L-Serine <=> Dehydroalanine + H2O (R00590, EC 4.3.1.17). Catalysed by L-serine dehydratase: AEM38_00870.
L-Serine <=> 5,10-Methylenetetrahydromethanopterin. L-Serine + 5,6,7,8-Tetrahydromethanopterin <=> 5,10-Methylenetetrahydromethanopterin + Glycine + H2O (R09099, EC 2.1.2.1). Catalysed by glycine hydroxymethyltransferase: glyA.
N-Acetyl-D-glucosamine <=> N-Acetyl-alpha-D-glucosamine 1-phosphate. N-Acetyl-D-glucosamine + ATP <=> N-Acetyl-alpha-D-glucosamine 1-phosphate + ADP (R08968, EC 2.7.1.162, 2.7.1.-). Catalysed by N-acetylmuramate 1-kinase: AEM38_00395.
Chitobiose <=> N-Acetyl-D-glucosamine. Chitobiose + H2O <=> 2 N-Acetyl-D-glucosamine (R00022, EC 3.2.1.52). Catalysed by beta-N-acetylhexosaminidase: AEM38_09685.
Uroporphyrinogen I <=> Coproporphyrinogen I. Uroporphyrinogen I <=> Coproporphyrinogen I + 4 CO2 (R04972, EC 4.1.1.37). Catalysed by uroporphyrinogen decarboxylase: AEM38_15130.
Protoporphyrin <=> Magnesium protoporphyrin. ATP + Protoporphyrin + Magnesium cation + H2O <=> ADP + Orthophosphate + Magnesium protoporphyrin + 2 H+ (R03877, EC 6.6.1.1). Catalysed by magnesium chelatase subunit H: bchH (AEM38_14690); magnesium chelatase subunit D: AEM38_14715; magnesium chelatase subunit I: AEM38_14710.
Magnesium protoporphyrin <=> Magnesium protoporphyrin monomethyl ester. S-Adenosyl-L-methionine + Magnesium protoporphyrin <=> S-Adenosyl-L-homocysteine + Magnesium protoporphyrin monomethyl ester (R04237, EC 2.1.1.11). Catalysed by magnesium-protoporphyrin O-methyltransferase: AEM38_14680.
Links NADPH + Magnesium protoporphyrin monomethyl ester and NADP+ + Divinylprotochlorophyllide. Magnesium protoporphyrin monomethyl ester + 3 NADPH + 3 H+ + 3 Oxygen <=> Divinylprotochlorophyllide + 3 NADP+ + 5 H2O (R10068, EC 1.14.13.81). Catalysed by magnesium-protoporphyrin IX monomethyl ester (oxidative) cyclase: AEM38_14670.
Chlorophyllide <=> Chlorophyll a. Chlorophyllide + Phytyl diphosphate <=> Chlorophyll a + Diphosphate (R06284, EC 2.5.1.62). Catalysed by chlorophyll/bacteriochlorophyll a synthase: AEM38_14355.
Protochlorophyllide <=> Chlorophyllide. Chlorophyllide + Oxidized ferredoxin + 2 ADP + 2 Orthophosphate <=> Protochlorophyllide + Reduced ferredoxin + 2 ATP + 2 H2O (R06282, EC 1.3.7.7). Catalysed by light-independent protochlorophyllide reductase subunit L: chlL (AEM38_14685); light-independent protochlorophyllide reductase subunit N: AEM38_14700; light-independent protochlorophyllide reductase subunit B: AEM38_14695.
Heme <=> Heme O. Heme + H2O + trans,trans-Farnesyl diphosphate <=> Heme O + Diphosphate (R07411, EC 2.5.1.141). Catalysed by heme o synthase: AEM38_11565.
Heme O <=> Heme A. Heme O + H2O + 2 Acceptor <=> Heme A + 2 Reduced acceptor (R07412, EC 1.17.99.9). Catalysed by heme a synthase: AEM38_08025.
Hydroxyproline <=> L-1-Pyrroline-3-hydroxy-5-carboxylate. Hydroxyproline + NAD+ <=> L-1-Pyrroline-3-hydroxy-5-carboxylate + NADH + H+ (R03291, EC 1.5.1.2). Catalysed by pyrroline-5-carboxylate reductase: AEM38_09500.
Hydroxyproline <=> L-1-Pyrroline-3-hydroxy-5-carboxylate. Hydroxyproline + NADP+ <=> L-1-Pyrroline-3-hydroxy-5-carboxylate + NADPH + H+ (R03293, EC 1.5.1.2). Catalysed by pyrroline-5-carboxylate reductase: AEM38_09500.
alpha-D-Ribose 1-phosphate <=> D-Ribose 5-phosphate (R01057, EC 5.4.2.2). Catalysed by phosphomannomutase / phosphoglucomutase: AEM38_13160.
UMP <=> UTP. UTP + H2O <=> UMP + Diphosphate (R00662, EC 3.6.1.9, 3.6.1.-). Catalysed by nucleoside triphosphate diphosphatase: AEM38_07080; nucleoside triphosphate pyrophosphatase: AEM38_03435, AEM38_15120.
UMP <=> Uridine. UMP + H2O <=> Uridine + Orthophosphate (R00963, EC 3.1.3.5). Catalysed by 5'/3'-nucleotidase: AEM38_02210.
Thiamin diphosphate <=> Thiamin triphosphate. Thiamin diphosphate + ADP <=> Thiamin triphosphate + AMP (R11319, EC 2.7.4.3). Catalysed by adenylate kinase: AEM38_05160.
Inositol 1-phosphate <=> myo-Inositol. Inositol 1-phosphate + H2O <=> myo-Inositol + Orthophosphate (R01185, EC 3.1.3.25). Catalysed by myo-inositol-1(or 4)-monophosphatase: AEM38_03830, AEM38_04920.
myo-Inositol <=> 2,4,6/3,5-Pentahydroxycyclohexanone. myo-Inositol + NAD+ <=> 2,4,6/3,5-Pentahydroxycyclohexanone + NADH + H+ (R01183, EC 1.1.1.18). Catalysed by myo-inositol 2-dehydrogenase / D-chiro-inositol 1-dehydrogenase: AEM38_15785.
Menaquinone <=> Menaquinol. Menaquinone + H+ + NADH <=> Menaquinol + NAD+ (R02964, EC 1.6.5.2). Catalysed by NAD(P)H dehydrogenase (quinone): AEM38_10540.
2-Polyprenyl-6-methoxyphenol <=> 2-Polyprenyl-6-methoxy-1,4-benzoquinone. 2-Polyprenyl-6-methoxyphenol + Oxygen <=> 2-Polyprenyl-6-methoxy-1,4-benzoquinone + H2O (R08773, EC 1.14.13.-). Catalysed by 2-octaprenyl-6-methoxyphenol hydroxylase: AEM38_10910.
2-Polyprenyl-6-methoxy-1,4-benzoquinone <=> 2-Polyprenyl-3-methyl-6-methoxy-1,4-benzoquinone. 2-Polyprenyl-6-methoxy-1,4-benzoquinone + S-Adenosyl-L-methionine <=> 2-Polyprenyl-3-methyl-6-methoxy-1,4-benzoquinone + S-Adenosyl-L-homocysteine (R08774). Catalysed by demethylmenaquinone methyltransferase / 2-methoxy-6-polyprenyl-1,4-benzoquinol methylase: AEM38_10705.
2-Polyprenyl-3-methyl-6-methoxy-1,4-benzoquinone <=> 2-Polyprenyl-3-methyl-5-hydroxy-6-methoxy-1,4-benzoquinone. 2-Polyprenyl-3-methyl-6-methoxy-1,4-benzoquinone + Reduced acceptor + Oxygen <=> 2-Polyprenyl-3-methyl-5-hydroxy-6-methoxy-1,4-benzoquinone + Acceptor + H2O (R08775, EC 1.14.13.-). Catalysed by 3-demethoxyubiquinol 3-hydroxylase: AEM38_06015.
meso-2,6-Diaminoheptanedioate <=> UDP-N-acetylmuramoyl-L-alanyl-gamma-D-glutamyl-meso-2,6-diaminopimelate. ATP + UDP-N-acetylmuramoyl-L-alanyl-D-glutamate + meso-2,6-Diaminoheptanedioate <=> ADP + Orthophosphate + UDP-N-acetylmuramoyl-L-alanyl-gamma-D-glutamyl-meso-2,6-diaminopimelate (R02788, EC 6.3.2.13). Catalysed by UDP-N-acetylmuramoyl-L-alanyl-D-glutamate--2,6-diaminopimelate ligase: AEM38_02020.
UDP-N-acetylmuramoyl-L-alanyl-gamma-D-glutamyl-meso-2,6-diaminopimelate <=> UDP-N-acetylmuramoyl-L-alanyl-D-glutamyl-6-carboxy-L-lysyl-D-alanyl-D-alanine. ATP + UDP-N-acetylmuramoyl-L-alanyl-gamma-D-glutamyl-meso-2,6-diaminopimelate + D-Alanyl-D-alanine <=> ADP + Orthophosphate + UDP-N-acetylmuramoyl-L-alanyl-D-glutamyl-6-carboxy-L-lysyl-D-alanyl-D-alanine (R04617, EC 6.3.2.10). Catalysed by UDP-N-acetylmuramoyl-tripeptide--D-alanyl-D-alanine ligase: AEM38_02025.
UDP-N-acetylmuramoyl-L-alanyl-D-glutamyl-6-carboxy-L-lysyl-D-alanyl-D-alanine <=> Undecaprenyl-diphospho-N-acetylmuramoyl-L-alanyl-D-glutamyl-meso-2,6-diaminopimeloyl-D-alanyl-D-alanine. UDP-N-acetylmuramoyl-L-alanyl-D-glutamyl-6-carboxy-L-lysyl-D-alanyl-D-alanine + di-trans,poly-cis-Undecaprenyl phosphate <=> UMP + Undecaprenyl-diphospho-N-acetylmuramoyl-L-alanyl-D-glutamyl-meso-2,6-diaminopimeloyl-D-alanyl-D-alanine (R05630, EC 2.7.8.13). Catalysed by phospho-N-acetylmuramoyl-pentapeptide-transferase: mraY (AEM38_02030).
Undecaprenyl-diphospho-N-acetylmuramoyl-L-alanyl-D-glutamyl-meso-2,6-diaminopimeloyl-D-alanyl-D-alanine <=> Undecaprenyl-diphospho-N-acetylmuramoyl-(N-acetylglucosamine)-L-alanyl-D-glutamyl-meso-2,6-diaminopimeloyl-D-alanyl-D-alanine. Undecaprenyl-diphospho-N-acetylmuramoyl-L-alanyl-D-glutamyl-meso-2,6-diaminopimeloyl-D-alanyl-D-alanine + UDP-N-acetyl-alpha-D-glucosamine <=> Undecaprenyl-diphospho-N-acetylmuramoyl-(N-acetylglucosamine)-L-alanyl-D-glutamyl-meso-2,6-diaminopimeloyl-D-alanyl-D-alanine + UDP (R05032, EC 2.4.1.227). Catalysed by UDP-N-acetylglucosamine--N-acetylmuramyl-(pentapeptide) pyrophosphoryl-undecaprenol N-acetylglucosamine transferase: AEM38_02045.
UDP-glucose <=> D-Glucose 1-phosphate. UDP-glucose + H2O <=> UMP + D-Glucose 1-phosphate (R00287, EC 3.6.1.9). Catalysed by nucleoside triphosphate diphosphatase: AEM38_07080.
Sucrose <=> D-Glucose + D-Fructose. Sucrose + H2O <=> D-Fructose + D-Glucose (R00801, EC 3.2.1.10, 3.2.1.20). Catalysed by oligo-1,6-glucosidase: AEM38_15080; alpha-glucosidase: AEM38_14045, AEM38_14440.
D-Glucose <=> Sucrose. D-Glucose + Levan <=> Sucrose + Levan (R05140, EC 2.4.1.10). Catalysed by levansucrase: AEM38_01240.
Cellobiose <=> D-Glucose. Cellobiose + H2O <=> 2 D-Glucose (R00306, EC 3.2.1.21). Catalysed by beta-glucosidase: AEM38_03485, AEM38_11885, AEM38_15775; beta-glucosidase: AEM38_01340.
Cellulose <=> Cellodextrin. Cellulose + H2O <=> Cellulose + Cellodextrin (R11307, EC 3.2.1.4). Catalysed by endoglucanase: AEM38_08310.
Cellodextrin <=> Cellobiose. Cellodextrin + (n-2) H2O <=> (n-2) D-Glucose + Cellobiose (R02887, EC 3.2.1.21). Catalysed by beta-glucosidase: AEM38_03485, AEM38_11885, AEM38_15775; beta-glucosidase: AEM38_01340.
Cellodextrin <=> Cellobiose (R11308, EC 3.2.1.4). Catalysed by endoglucanase: AEM38_08310.
beta-D-Glucoside <=> D-Glucose. beta-D-Glucoside + H2O <=> D-Glucose + ROH (R03527, EC 3.2.1.21). Catalysed by beta-glucosidase: AEM38_03485, AEM38_11885, AEM38_15775; beta-glucosidase: AEM38_01340.
D-Glucuronolactone <=> D-Glucarate. D-Glucuronolactone + NAD+ + 2 H2O <=> D-Glucarate + NADH + H+ (R02957, EC 1.2.1.3). Catalysed by aldehyde dehydrogenase (NAD+): AEM38_01470.
O-Succinyl-L-homoserine <=> L-Homocysteine. O-Succinyl-L-homoserine + Hydrogen sulfide <=> L-Homocysteine + Succinate (R01288, EC 2.5.1.-). Catalysed by O-succinylhomoserine sulfhydrylase: AEM38_00285.
Indole-3-acetaldehyde <=> Indole-3-acetate. Indole-3-acetaldehyde + NAD+ + H2O <=> Indole-3-acetate + NADH + H+ (R02678, EC 1.2.1.3). Catalysed by aldehyde dehydrogenase (NAD+): AEM38_01470.
3,4-Dihydroxyphenylacetaldehyde <=> 3,4-Dihydroxyphenylacetate. 3,4-Dihydroxyphenylacetaldehyde + NAD+ + H2O <=> 3,4-Dihydroxyphenylacetate + NADH + H+ (R03300, EC 1.2.1.39). Catalysed by phenylacetaldehyde dehydrogenase: AEM38_03180.
3-Hydroxyanthranilate <=> Cinnavalininate. 2 3-Hydroxyanthranilate + 4 Oxygen <=> Cinnavalininate + 2 Superoxide + 2 Hydrogen peroxide + 2 H+ (R02670, EC 1.11.1.21). Catalysed by catalase-peroxidase: AEM38_12035.
Nicotinate D-ribonucleotide <=> Deamino-NAD+. Deamino-NAD+ + H2O <=> AMP + Nicotinate D-ribonucleotide (R03004, EC 3.6.1.22, 3.6.1.9). Catalysed by NAD+ diphosphatase: AEM38_07275; nucleoside triphosphate diphosphatase: AEM38_07080.
Nicotinate D-ribonucleotide <=> Nicotinate D-ribonucleoside. Nicotinate D-ribonucleotide + H2O <=> Nicotinate D-ribonucleoside + Orthophosphate (R03346, EC 3.1.3.5). Catalysed by 5'/3'-nucleotidase: AEM38_02210.
NAD+ <=> NADP+. ATP + NAD+ <=> ADP + NADP+ (R00104, EC 2.7.1.23). Catalysed by NAD+ kinase: AEM38_06590.
NAD+ <=> NADP+. NADPH + NAD+ + H+ <=> NADP+ + NADH + H+ (R13176, EC 7.1.1.1). Catalysed by proton-translocating NAD(P)+ transhydrogenase subunit alpha: AEM38_15430, AEM38_15435; proton-translocating NAD(P)+ transhydrogenase subunit beta: AEM38_15440.
dGDP <=> dGMP. ATP + dGMP <=> ADP + dGDP (R02090, EC 2.7.4.8). Catalysed by guanylate kinase: AEM38_07860.
dCDP <=> dCMP. ATP + dCMP <=> ADP + dCDP (R01665, EC 2.7.4.25). Catalysed by CMP/dCMP kinase: AEM38_00100.
4-Methyl-2-oxopentanoate <=> L-Leucine. L-Leucine + H2O + NAD+ <=> 4-Methyl-2-oxopentanoate + Ammonia + NADH + H+ (R01088, EC 1.4.1.9). Catalysed by leucine dehydrogenase: AEM38_00175.
L-Alanine <=> Pyruvate. L-Alanine + NAD+ + H2O <=> Pyruvate + Ammonia + NADH + H+ (R00396, EC 1.4.1.1). Catalysed by alanine dehydrogenase: AEM38_14490.
L-Alanine <=> D-Alanine (R00401, EC 5.1.1.1). Catalysed by alanine racemase: AEM38_07925.
D-Arginine <=> 5-Guanidino-2-oxopentanoate. D-Arginine + 2-Oxo acid <=> 5-Guanidino-2-oxopentanoate + D-Amino acid (R02924, EC 2.6.1.21). Catalysed by D-alanine transaminase: AEM38_07065.
Indole <=> L-Tryptophan. L-Serine + Indole <=> L-Tryptophan + H2O (R00674, EC 4.2.1.20). Catalysed by tryptophan synthase alpha chain: trpA; tryptophan synthase beta chain: AEM38_00125.
Pyridoxal phosphate <=> Pyridoxamine phosphate. Pyridoxamine phosphate + H2O + Oxygen <=> Pyridoxal phosphate + Ammonia + Hydrogen peroxide (R00277, EC 1.4.3.5). Catalysed by pyridoxamine 5'-phosphate oxidase: AEM38_04710.
Pyridoxamine phosphate <=> Pyridoxamine. ATP + Pyridoxamine <=> ADP + Pyridoxamine phosphate (R02493, EC 2.7.1.35). Catalysed by pyridoxine kinase: AEM38_00380.
D-Gluconic acid <=> D-Glucono-1,5-lactone. D-Glucono-1,5-lactone + H2O <=> D-Gluconic acid (R01519, EC 3.1.1.17). Catalysed by gluconolactonase: AEM38_11290.
D-Gluconic acid <=> 6-Phospho-D-gluconate. ATP + D-Gluconic acid <=> ADP + 6-Phospho-D-gluconate (R01737, EC 2.7.1.12). Catalysed by gluconokinase: AEM38_15675.
2-Dehydro-3-deoxy-D-gluconate <=> (4S)-4,6-Dihydroxy-2,5-dioxohexanoate. 2-Dehydro-3-deoxy-D-gluconate + NAD+ <=> (4S)-4,6-Dihydroxy-2,5-dioxohexanoate + NADH + H+ (R01542, EC 1.1.1.127). Catalysed by 2-dehydro-3-deoxy-D-gluconate 5-dehydrogenase: AEM38_01590.
O-Phospho-L-serine <=> L-Cysteine. O-Phospho-L-serine + Hydrogen sulfide <=> L-Cysteine + Orthophosphate (R07274, EC 2.5.1.47). Catalysed by cysteine synthase: AEM38_14765, AEM38_15765.
Thiamine <=> 5-(2-Hydroxyethyl)-4-methylthiazole + 4-Amino-5-hydroxymethyl-2-methylpyrimidine. Thiamine + H2O <=> 4-Amino-5-hydroxymethyl-2-methylpyrimidine + 5-(2-Hydroxyethyl)-4-methylthiazole + H+ (R02133, EC 3.5.99.2). Catalysed by thiaminase (transcriptional activator TenA): AEM38_07785.
4-Amino-5-aminomethyl-2-methylpyrimidine <=> 4-Amino-5-hydroxymethyl-2-methylpyrimidine. 4-Amino-5-aminomethyl-2-methylpyrimidine + H2O <=> 4-Amino-5-hydroxymethyl-2-methylpyrimidine + Ammonia (R09993, EC 3.5.99.2). Catalysed by thiaminase (transcriptional activator TenA): AEM38_07785.
dTTP <=> dTMP. dTTP + H2O <=> dTMP + Diphosphate (R11323, EC 3.6.1.9, 3.6.1.-). Catalysed by nucleoside triphosphate diphosphatase: AEM38_07080; nucleoside triphosphate pyrophosphatase: AEM38_03435, AEM38_15120.
Thymidine <=> dTMP. dTMP + H2O <=> Thymidine + Orthophosphate (R01569, EC 3.1.3.5, 3.1.3.89). Catalysed by 5'/3'-nucleotidase: AEM38_02210; 5'-nucleotidase: AEM38_09055.
3-Hydroxypimeloyl-CoA <=> 3-Oxopimeloyl-CoA. 3-Hydroxypimeloyl-CoA + NAD+ <=> 3-Oxopimeloyl-CoA + NADH + H+ (R05305, EC 1.1.1.35). Catalysed by 3-hydroxyacyl-CoA dehydrogenase / enoyl-CoA hydratase / 3-hydroxybutyryl-CoA epimerase: AEM38_04070.
Biotin <=> Biotinyl-5'-AMP. ATP + Biotin <=> Diphosphate + Biotinyl-5'-AMP (R01074, EC 6.3.4.15). Catalysed by BirA family transcriptional regulator, biotin operon repressor / biotin---[acetyl-CoA-carboxylase] ligase: AEM38_05550.
Biotinyl-5'-AMP <=> Holo-[carboxylase]. Biotinyl-5'-AMP + Apo-[carboxylase] <=> AMP + Holo-[carboxylase] (R05145, EC 6.3.4.15). Catalysed by BirA family transcriptional regulator, biotin operon repressor / biotin---[acetyl-CoA-carboxylase] ligase: AEM38_05550.
HCO3- <=> CO2. HCO3- + H+ <=> CO2 + H2O (R10092, EC 4.2.1.1). Catalysed by carbonic anhydrase: AEM38_06245; carbonic anhydrase: AEM38_08945.
Starch <=> Dextrin. Starch <=> Dextrin + Maltose (R02112, EC 3.2.1.133). Catalysed by cyclomaltodextrinase / maltogenic alpha-amylase / neopullulanase: AEM38_10750.
Cyclomaltodextrin <=> Maltodextrin. Cyclomaltodextrin + H2O <=> Maltodextrin (R03122, EC 3.2.1.54). Catalysed by cyclomaltodextrinase / maltogenic alpha-amylase / neopullulanase: AEM38_10750.
Maltodextrin <=> Maltose. Maltodextrin + H2O <=> Maltose (R11262, EC 3.2.1.133). Catalysed by cyclomaltodextrinase / maltogenic alpha-amylase / neopullulanase: AEM38_10750.
Maltose <=> D-Glucose. Maltose + H2O <=> 2 D-Glucose (R00028, EC 3.2.1.20). Catalysed by alpha-glucosidase: AEM38_14045, AEM38_14440.
Tetrahydrobiopterin <=> 4a-Hydroxytetrahydrobiopterin. L-Phenylalanine + Tetrahydrobiopterin + Oxygen <=> L-Tyrosine + 4a-Hydroxytetrahydrobiopterin (R07211, EC 1.14.16.1). Catalysed by phenylalanine-4-hydroxylase: AEM38_06680.
4a-Hydroxytetrahydrobiopterin <=> Dihydrobiopterin. 4a-Hydroxytetrahydrobiopterin <=> Dihydrobiopterin + H2O (R04734, EC 4.2.1.96). Catalysed by 4a-hydroxytetrahydrobiopterin dehydratase: AEM38_12640.
Tetrahydrobiopterin <=> 7,8-Dihydrobiopterin. Tetrahydrobiopterin + NADP+ <=> 7,8-Dihydrobiopterin + NADPH + H+ (R11765, EC 1.5.1.3). Catalysed by dihydrofolate reductase: AEM38_03420.
Naringenin 7-O-beta-D-glucoside <=> Naringin. Naringin + H2O <=> Naringenin 7-O-beta-D-glucoside + beta-L-Rhamnose (R13064, EC 3.2.1.40). Catalysed by alpha-L-rhamnosidase: AEM38_02890.
Naringenin <=> Naringenin 7-O-beta-D-glucoside. Naringenin 7-O-beta-D-glucoside + H2O <=> Naringenin + beta-D-Glucose (R13081, EC 3.2.1.21). Catalysed by beta-glucosidase: AEM38_03485, AEM38_11885, AEM38_15775; beta-glucosidase: AEM38_01340.
1-Hydroxy-1,2-dihydrolycopene <=> 3,4-Dihydroanhydrorhodovibrin. 1-Hydroxy-1,2-dihydrolycopene + S-Adenosyl-L-methionine <=> 3,4-Dihydroanhydrorhodovibrin + S-Adenosyl-L-homocysteine (R07527, EC 2.1.1.210). Catalysed by demethylspheroidene O-methyltransferase: AEM38_14595.
3,4-Dihydroanhydrorhodovibrin <=> 3',4'-Dihydrorhodovibrin. 3,4-Dihydroanhydrorhodovibrin + H2O <=> 3',4'-Dihydrorhodovibrin (R07528, EC 4.2.1.131). Catalysed by carotenoid 1,2-hydratase: AEM38_14605.
3',4'-Dihydrorhodovibrin <=> 3,4,3',4'-Tetrahydrospirilloxanthin. 3',4'-Dihydrorhodovibrin + S-Adenosyl-L-methionine <=> 3,4,3',4'-Tetrahydrospirilloxanthin + S-Adenosyl-L-homocysteine (R07529, EC 2.1.1.210). Catalysed by demethylspheroidene O-methyltransferase: AEM38_14595.
L-2,4-Diaminobutanoate <=> 1,3-Diaminopropane. L-2,4-Diaminobutanoate <=> 1,3-Diaminopropane + CO2 (R07650, EC 4.1.1.86). Catalysed by L-2,4-diaminobutyrate decarboxylase: AEM38_03070.
(S)-4-Hydroxymandelonitrile <=> Dhurrin. Dhurrin + H2O <=> (S)-4-Hydroxymandelonitrile + beta-D-Glucose (R10035, EC 3.2.1.21). Catalysed by beta-glucosidase: AEM38_03485, AEM38_11885, AEM38_15775; beta-glucosidase: AEM38_01340.
Galactosylceramide <=> Sulfatide. Sulfatide + H2O <=> Galactosylceramide + Sulfate (R04856, EC 3.1.6.8). Catalysed by arylsulfatase A: AEM38_01350.
Reduced FMN <=> Prenylated FMNH2. Dimethylallyl phosphate + Reduced FMN <=> Prenylated FMNH2 + Orthophosphate (R11225, EC 2.5.1.129). Catalysed by flavin prenyltransferase: AEM38_10660.
(GalNAc)2 (GlcA)1 (S)2 <=> DWA-2. G12336 + H2O <=> DWA-2 + N-Acetylgalactosamine 4-sulfate (R07825, EC 3.2.1.35). Catalysed by hyaluronoglucosaminidase: AEM38_12230.
Propanoate <=> Propanoyl-CoA. ATP + Propanoate + CoA <=> AMP + Diphosphate + Propanoyl-CoA (R00925, EC 6.2.1.1). Catalysed by acetyl-CoA synthetase: AEM38_06525.
myo-Inositol 4-phosphate <=> myo-Inositol. myo-Inositol 4-phosphate + H2O <=> myo-Inositol + Orthophosphate (R01186, EC 3.1.3.25). Catalysed by myo-inositol-1(or 4)-monophosphatase: AEM38_03830, AEM38_04920.
Agmatine <=> N-Carbamoylputrescine. Agmatine + H2O <=> N-Carbamoylputrescine + Ammonia (R01416, EC 3.5.3.12). Catalysed by agmatine deiminase: AEM38_00435, AEM38_01030.
N-Carbamoylputrescine <=> Putrescine. N-Carbamoylputrescine + H2O <=> Putrescine + CO2 + Ammonia (R01152, EC 3.5.1.53). Catalysed by N-carbamoylputrescine amidase: AEM38_00440.
4-Aminobutyraldehyde <=> 4-Aminobutanoate. 4-Aminobutyraldehyde + NADP+ + H2O <=> 4-Aminobutanoate + NADPH + H+ (R01986, EC 1.2.1.3). Catalysed by aldehyde dehydrogenase (NAD+): AEM38_01470.
4-Aminobutyraldehyde <=> 4-Aminobutanoate. 4-Aminobutyraldehyde + NAD+ + H2O <=> 4-Aminobutanoate + NADH + H+ (R02549, EC 1.2.1.3). Catalysed by aldehyde dehydrogenase (NAD+): AEM38_01470.
Putrescine <=> 4-Aminobutyraldehyde. Putrescine + Pyruvate <=> 4-Aminobutyraldehyde + L-Alanine (R08714, EC 2.6.1.113). Catalysed by putrescine---pyruvate transaminase: AEM38_13360.
3,4-Dihydroxymandelaldehyde <=> 3,4-Dihydroxyphenylethyleneglycol. 3,4-Dihydroxyphenylethyleneglycol + NAD+ <=> 3,4-Dihydroxymandelaldehyde + NADH + H+ (R04880, EC 1.1.1.1). Catalysed by alcohol dehydrogenase, propanol-preferring: AEM38_13685.
